One subsystem of SRR9205688.asm1 (Gibbons-Lab/2021_microbiome_course_data), a genome-scale metabolic model of an organism or community that the file does not name: 4 reactions and 2 genes.
The model file names no subsystems; reactions are grouped by the subsystem or pathway that their identifiers have in BiGG, VMH, KEGG or MetaCyc, so a group may be only a fragment of its pathway.

1. GDP mannose 6 dehydrogenase
   GDP-D-mannose + H2O + 2 NAD+ -> GDP D mannuronate + 3 H+ + 2 NADH  (cytosol)
   Genes: k141_67_51

2. Prealginate biosynthesis from KT2440
   5 GDP D mannuronate [cytosol] + H2O [cytosol] -> 5 GDP [cytosol] + 5 H+ [periplasm] + Prealginate KT2440 beta 1 4 linked copolymers of beta D mannuronic acid 5 units [periplasm]

3. O Acetylation of Alginate  5 units   acetyl coa dependent
   5 Acetyl-CoA [cytosol] + Prealginate KT2440 beta 1 4 linked copolymers of beta D mannuronic acid 5 units [periplasm] -> Alginate 5 units of D mannuronate completelly acetylated [periplasm] + 5 CoA [cytosol]
   Genes: k141_46_210

4. Alginate secretion  AlgE dependent
   Alginate 5 units of D mannuronate completelly acetylated [periplasm] -> Alginate 5 units of D mannuronate completelly acetylated [extracellular space]

Genes: k141_46_210, k141_67_51

Subsystem: Alginate biosynthesis